Biosynthesis of secondary metabolites - Solibacillus sp. R5-41 (part 2 of 2)
KEGG pathway sob01110
Organism: Solibacillus sp. R5-41 (Prokaryotes > Bacteria > Bacilli > Solibacillus)
Genes are placed on KEGG's reference pathway by orthology. The organism may not use every step.

Further reactions
  trans,trans-Farnesyl diphosphate <=> di-trans,poly-cis-Undecaprenyl diphosphate. trans,trans-Farnesyl diphosphate + 8 Isopentenyl diphosphate <=> di-trans,poly-cis-Undecaprenyl diphosphate + 8 Diphosphate (R06447, EC 2.5.1.31). Catalysed by undecaprenyl diphosphate synthase: CSE16_04610.
  trans,trans-Farnesyl diphosphate <=> all-trans-Heptaprenyl diphosphate. trans,trans-Farnesyl diphosphate + 4 Isopentenyl diphosphate <=> all-trans-Heptaprenyl diphosphate + 4 Diphosphate (R09247, EC 2.5.1.30). Catalysed by heptaprenyl diphosphate synthase component 1: CSE16_05895; heptaprenyl diphosphate synthase component 2: hepT (CSE16_05905).
  Acyl-carrier protein + Malonyl-CoA <=> Malonyl-[acyl-carrier protein]. Malonyl-CoA + Acyl-carrier protein <=> CoA + Malonyl-[acyl-carrier protein] (R01626, EC 2.3.1.39). Catalysed by [acyl-carrier-protein] S-malonyltransferase: fabD (CSE16_04280).
  Acetyl-CoA <=> Malonyl-CoA. ATP + Acetyl-CoA + HCO3- <=> ADP + Orthophosphate + Malonyl-CoA (R00742, EC 6.4.1.2). Catalysed by acetyl-CoA carboxylase, biotin carboxylase subunit: accC (CSE16_13345); acetyl-CoA carboxylase carboxyl transferase subunit alpha: CSE16_15965; acetyl-CoA carboxylase carboxyl transferase subunit beta: CSE16_15970; acetyl-CoA carboxylase biotin carboxyl carrier protein: CSE16_03880, accB (CSE16_13350).
  Acetaldehyde <=> Acetate. Acetaldehyde + NAD+ + H2O <=> Acetate + NADH + H+ (R00710, EC 1.2.1.3). Catalysed by aldehyde dehydrogenase (NAD+): CSE16_02000, CSE16_03395, CSE16_08085.
  Acetate <=> Acetyl-CoA. ATP + Acetate + CoA <=> AMP + Diphosphate + Acetyl-CoA (R00235, EC 6.2.1.1). Catalysed by acetyl-CoA synthetase: CSE16_16045, CSE16_16125.
  Propanoyl-CoA + Acetyl-CoA <=> 2-Methylacetoacetyl-CoA. Propanoyl-CoA + Acetyl-CoA <=> CoA + 2-Methylacetoacetyl-CoA (R00927, EC 2.3.1.16). Catalysed by acetyl-CoA acyltransferase: CSE16_16985.
  Acetaldehyde <=> Acetate. Acetaldehyde + NADP+ + H2O <=> Acetate + NADPH + H+ (R00711, EC 1.2.1.-). Catalysed by aldehyde dehydrogenase: CSE16_07000, CSE16_20795.
  Malonyl-CoA <=> Dodecanoyl-[acyl-carrier protein]. Malonyl-CoA + Acetyl-CoA <=> Dodecanoyl-[acyl-carrier protein] (R11671). Catalysed by 3-oxoacyl-[acyl-carrier protein] reductase: CSE16_01485, CSE16_02735, CSE16_04285, CSE16_04780, CSE16_08080, CSE16_12615; enoyl-[acyl-carrier protein] reductase I: CSE16_05785; [acyl-carrier-protein] S-malonyltransferase: fabD.
  L-Aspartate <=> Oxaloacetate. L-Aspartate + 2-Oxoglutarate <=> Oxaloacetate + L-Glutamate (R00355, EC 2.6.1.1). Catalysed by aspartate aminotransferase: CSE16_06180.
  Oxaloacetate <=> Phosphoenolpyruvate. ATP + Oxaloacetate <=> ADP + Phosphoenolpyruvate + CO2 (R00341, EC 4.1.1.49). Catalysed by phosphoenolpyruvate carboxykinase (ATP): pckA (CSE16_16415).
  sn-Glycerol 1-phosphate <=> Heptaprenylglyceryl phosphate. sn-Glycerol 1-phosphate + all-trans-Heptaprenyl diphosphate <=> Heptaprenylglyceryl phosphate + Diphosphate (R12699, EC 2.5.1.-). Catalysed by heptaprenylglyceryl phosphate synthase: CSE16_19145.
  Heptaprenylglycerol <=> Diacetylheptaprenylglycerol. Heptaprenylglycerol + 2 Acetyl-CoA <=> Diacetylheptaprenylglycerol + 2 CoA (R12701, EC 2.3.1.-). Catalysed by heptaprenylglycerol acetyltransferase: CSE16_17840.
  Pyruvate <=> Phosphoenolpyruvate. ATP + Pyruvate <=> ADP + Phosphoenolpyruvate (R00200, EC 2.7.1.40). Catalysed by pyruvate kinase: pyk (CSE16_15955).
  Pyruvate <=> Acetyl-CoA. Pyruvate + CoA + NAD+ <=> Acetyl-CoA + CO2 + NADH + H+ (R00209, EC 1.2.1.104). Catalysed by pyruvate dehydrogenase E1 component subunit alpha: pdhA (CSE16_03655); pyruvate dehydrogenase E1 component subunit beta: CSE16_03660; dihydrolipoyl dehydrogenase: lpdA; pyruvate dehydrogenase E2 component (dihydrolipoyllysine-residue acetyltransferase): CSE16_03665.
  Pyruvate <=> Acetyl-CoA. 2 Reduced ferredoxin + Acetyl-CoA + CO2 + 2 H+ <=> 2 Oxidized ferredoxin + Pyruvate + CoA (R01196, EC 1.2.7.11). Catalysed by 2-oxoglutarate/2-oxoacid ferredoxin oxidoreductase subunit alpha: CSE16_04965; 2-oxoglutarate/2-oxoacid ferredoxin oxidoreductase subunit beta: CSE16_04970.
  Dopamine <=> 3,4-Dihydroxyphenylacetaldehyde. Dopamine + H2O + Oxygen <=> 3,4-Dihydroxyphenylacetaldehyde + Ammonia + Hydrogen peroxide (R04300, EC 1.4.3.4). Catalysed by monoamine oxidase: CSE16_07135.
  L-Tyrosine <=> 3-(4-Hydroxyphenyl)pyruvate. L-Tyrosine + 2-Oxoglutarate <=> 3-(4-Hydroxyphenyl)pyruvate + L-Glutamate (R00734, EC 2.6.1.1, 2.6.1.9). Catalysed by aspartate aminotransferase: CSE16_06180; histidinol-phosphate aminotransferase: CSE16_05940.
  Dimethylallyl diphosphate <=> tRNA containing 6-isopentenyladenosine. Dimethylallyl diphosphate + tRNA adenine <=> Diphosphate + tRNA containing 6-isopentenyladenosine (R01122, EC 2.5.1.75). Catalysed by tRNA dimethylallyltransferase: CSE16_14555.
  Dimethylallyl diphosphate <=> 1-Hydroxy-2-methyl-2-butenyl 4-diphosphate. Dimethylallyl diphosphate + 2 Oxidized ferredoxin + H2O <=> 1-Hydroxy-2-methyl-2-butenyl 4-diphosphate + 2 Reduced ferredoxin + 2 H+ (R08210, EC 1.17.7.4). Catalysed by 4-hydroxy-3-methylbut-2-en-1-yl diphosphate reductase: CSE16_05195.
  Menaquinone <=> Menaquinol. Menaquinone + H+ + NADH <=> Menaquinol + NAD+ (R02964, EC 1.6.5.2). Catalysed by NAD(P)H dehydrogenase (quinone): CSE16_18835.
  Phylloquinol <=> Phylloquinone. Phylloquinone + NADH + H+ <=> Phylloquinol + NAD+ (R03816, EC 1.6.5.2). Catalysed by NAD(P)H dehydrogenase (quinone): CSE16_18835.
  L-Valine <=> 3-Methyl-2-oxobutanoic acid. L-Valine + H2O + NAD+ <=> 3-Methyl-2-oxobutanoic acid + Ammonia + NADH + H+ (R01434, EC 1.4.1.9). Catalysed by leucine dehydrogenase: CSE16_13180.
  L-Isoleucine <=> (S)-3-Methyl-2-oxopentanoic acid. L-Isoleucine + NAD+ + H2O <=> (S)-3-Methyl-2-oxopentanoic acid + Ammonia + NADH + H+ (R02196, EC 1.4.1.9). Catalysed by leucine dehydrogenase: CSE16_13180.
  2-Oxoglutarate <=> Succinyl-CoA. 2 Reduced ferredoxin + Succinyl-CoA + CO2 + 2 H+ <=> 2 Oxidized ferredoxin + 2-Oxoglutarate + CoA (R01197, EC 1.2.7.11, 1.2.7.3). Catalysed by 2-oxoglutarate/2-oxoacid ferredoxin oxidoreductase subunit alpha: CSE16_04965; 2-oxoglutarate/2-oxoacid ferredoxin oxidoreductase subunit beta: CSE16_04970.
  2-Oxoglutarate <=> Succinyl-CoA. 2-Oxoglutarate + CoA + NAD+ <=> Succinyl-CoA + CO2 + NADH + H+ (R08549, EC 1.2.1.105). Catalysed by 2-oxoglutarate dehydrogenase E1 component: CSE16_09270; dihydrolipoyl dehydrogenase: lpdA; 2-oxoglutarate dehydrogenase E2 component (dihydrolipoamide succinyltransferase): CSE16_09275.
  L-Glutamate <=> L-Glutamyl 5-phosphate. ATP + L-Glutamate <=> ADP + L-Glutamyl 5-phosphate (R00239, EC 2.7.2.11). Catalysed by glutamate 5-kinase: CSE16_06550.
  L-Glutamate <=> N-Acetyl-L-glutamate. Acetyl-CoA + L-Glutamate <=> CoA + N-Acetyl-L-glutamate (R00259, EC 2.3.1.1). Catalysed by glutamate N-acetyltransferase / amino-acid N-acetyltransferase: argJ (CSE16_16115).
  N-Acetyl-L-glutamate <=> N-Acetyl-L-glutamate 5-phosphate. ATP + N-Acetyl-L-glutamate <=> ADP + N-Acetyl-L-glutamate 5-phosphate (R02649, EC 2.7.2.8). Catalysed by acetylglutamate kinase: argB (CSE16_16110).
  L-Glutamate + L-Aspartate 4-semialdehyde <=> 2-Oxoglutarate + L-2,4-Diaminobutanoate (R06977, EC 2.6.1.76). Catalysed by diaminobutyrate-2-oxoglutarate transaminase: ectB (CSE16_04910).
  Uroporphyrinogen I <=> Coproporphyrinogen I. Uroporphyrinogen I <=> Coproporphyrinogen I + 4 CO2 (R04972, EC 4.1.1.37). Catalysed by uroporphyrinogen decarboxylase: CSE16_17970.
  Coproporphyrinogen III <=> Coproporphyrin III. Coproporphyrinogen III + 3 Oxygen <=> Coproporphyrin III + 3 Hydrogen peroxide (R04178, EC 1.3.3.15). Catalysed by protoporphyrinogen/coproporphyrinogen III oxidase: CSE16_17960, hemG.
  Heme <=> Heme O. Heme + H2O + trans,trans-Farnesyl diphosphate <=> Heme O + Diphosphate (R07411, EC 2.5.1.141). Catalysed by heme o synthase: CSE16_01875.
  Heme O <=> Heme A. Heme O + H2O + 2 Acceptor <=> Heme A + 2 Reduced acceptor (R07412, EC 1.17.99.9). Catalysed by heme a synthase: CSE16_03760.
  Heme <=> 5-Oxo-delta-bilirubin. Heme + 5 Reduced acceptor + 4 Oxygen <=> 5-Oxo-delta-bilirubin + Fe2+ + Formaldehyde + 5 Acceptor + 4 H2O (R10468, EC 1.14.99.48). Catalysed by heme oxygenase (staphylobilin-producing): CSE16_05455, CSE16_19850.
  Heme <=> Biliverdin-IX-delta. Heme + 3 Reduced acceptor + 3 Oxygen <=> Biliverdin-IX-delta + CO + Fe2+ + 3 Acceptor + 3 H2O (R11816, EC 1.14.99.58). Catalysed by heme oxygenase (biliverdin-IX-beta and delta-forming): CSE16_18265.
  3-Phospho-D-glycerate <=> 3-Phospho-D-glyceroyl phosphate. ATP + 3-Phospho-D-glycerate <=> ADP + 3-Phospho-D-glyceroyl phosphate (R01512, EC 2.7.2.3). Catalysed by phosphoglycerate kinase: pgk (CSE16_17715).
  3-Phospho-D-glycerate <=> 3-Phosphonooxypyruvate. 3-Phospho-D-glycerate + NAD+ <=> 3-Phosphonooxypyruvate + NADH + H+ (R01513, EC 1.1.1.95). Catalysed by D-3-phosphoglycerate dehydrogenase / 2-oxoglutarate reductase: CSE16_18085.
  L-Serine <=> Pyruvate. L-Serine <=> Pyruvate + Ammonia (R00220, EC 4.3.1.17, 4.3.1.19). Catalysed by L-serine dehydratase: sdaAB (CSE16_04225), sdaAA (CSE16_04230); threonine dehydratase: CSE16_01030, CSE16_02110.
  L-Serine <=> O-Phospho-L-serine. O-Phospho-L-serine + H2O <=> L-Serine + Orthophosphate (R00582, EC 3.1.3.3). Catalysed by phosphoserine phosphatase: CSE16_18100.
  O-Phospho-L-serine <=> 3-Phosphonooxypyruvate. O-Phospho-L-serine + 2-Oxoglutarate <=> 3-Phosphonooxypyruvate + L-Glutamate (R04173, EC 2.6.1.52). Catalysed by phosphoserine aminotransferase: CSE16_18055.
  L-Cystathionine <=> L-Homocysteine. L-Cystathionine + H2O <=> L-Homocysteine + Ammonia + Pyruvate (R01286, EC 4.4.1.13). Catalysed by cysteine-S-conjugate beta-lyase: CSE16_16745.
  L-Homocysteine <=> L-Methionine. 5-Methyltetrahydrofolate + L-Homocysteine <=> Tetrahydrofolate + L-Methionine (R00946, EC 2.1.1.13). Catalysed by 5-methyltetrahydrofolate--homocysteine methyltransferase: metH (CSE16_19400); methionine synthase / methylenetetrahydrofolate reductase (NADH): CSE16_19405.
  2-(2'-Methylthio)ethylmalic acid <=> 3-(2'-Methylthio)ethylmalic acid (R08620, EC 4.2.1.170). Catalysed by 3-isopropylmalate/(R)-2-methylmalate dehydratase large subunit: leuC.
  2-Oxo-5-methylthiopentanoic acid <=> Homomethionine. 2-Oxo-5-methylthiopentanoic acid + L-Amino acid <=> Homomethionine + 2-Oxo acid (R08622, EC 2.6.1.-). Catalysed by branched-chain amino acid aminotransferase: CSE16_05430.
  2-Phospho-D-glycerate <=> Phosphoenolpyruvate. 2-Phospho-D-glycerate <=> Phosphoenolpyruvate + H2O (R00658, EC 4.2.1.11). Catalysed by enolase 1/2/3: CSE16_17700.
  2-Phospho-D-glycerate <=> 3-Phospho-D-glycerate (R01518, EC 5.4.2.11, 5.4.2.12). Catalysed by 2,3-bisphosphoglycerate-dependent phosphoglycerate mutase: CSE16_12710, CSE16_13205; 2,3-bisphosphoglycerate-independent phosphoglycerate mutase: CSE16_17705.
  Ammonia <=> L-Glutamine. L-Glutamine + H2O <=> L-Glutamate + Ammonia (R00256, EC 3.5.1.2, 6.3.5.5). Catalysed by glutaminase: glsA (CSE16_10300); carbamoyl-phosphate synthase large subunit: CSE16_04080; carbamoyl-phosphate synthase small subunit: CSE16_04075; phosphoribosylformylglycinamidine synthase subunit PurQ / glutaminase: CSE16_19195.
  L-Proline <=> (S)-1-Pyrroline-5-carboxylate. L-Proline + NAD+ <=> (S)-1-Pyrroline-5-carboxylate + NADH + H+ (R01248, EC 1.5.1.2). Catalysed by pyrroline-5-carboxylate reductase: proC (CSE16_08430), proC (CSE16_15240).
  L-Proline <=> (S)-1-Pyrroline-5-carboxylate. L-Proline + NADP+ <=> (S)-1-Pyrroline-5-carboxylate + NADPH + H+ (R01251, EC 1.5.1.2). Catalysed by pyrroline-5-carboxylate reductase: proC.
  L-Proline <=> (S)-1-Pyrroline-5-carboxylate. L-Proline + Quinone <=> (S)-1-Pyrroline-5-carboxylate + Hydroquinone (R01253, EC 1.5.5.2). Catalysed by proline dehydrogenase: CSE16_19095, CSE16_19375.
  ATP + Glycerol <=> ADP + sn-Glycerol 3-phosphate (R00847, EC 2.7.1.30). Catalysed by glycerol kinase: glpK (CSE16_13305).
  Links D-Glyceraldehyde and D-Glycerate. D-Glyceraldehyde + NAD+ + H2O <=> D-Glycerate + NADH + H+ (R01752, EC 1.2.1.3). Catalysed by aldehyde dehydrogenase (NAD+): CSE16_02000, CSE16_03395, CSE16_08085.
  CDP-diacylglycerol <=> Phosphatidylserine. CDP-diacylglycerol + L-Serine <=> CMP + Phosphatidylserine (R01800, EC 2.7.8.8). Catalysed by CDP-diacylglycerol---serine O-phosphatidyltransferase: pssA (CSE16_14805).
  Phosphatidylserine <=> Phosphatidylethanolamine. Phosphatidylserine <=> Phosphatidylethanolamine + CO2 (R02055, EC 4.1.1.65). Catalysed by phosphatidylserine decarboxylase: CSE16_14800.
  Phosphatidate <=> CDP-diacylglycerol. CTP + Phosphatidate <=> Diphosphate + CDP-diacylglycerol (R01799, EC 2.7.7.41). Catalysed by phosphatidate cytidylyltransferase: CSE16_04615.
  Phosphatidate <=> 1-Acyl-sn-glycerol 3-phosphate. Phosphatidate + CoA <=> 1-Acyl-sn-glycerol 3-phosphate + Acyl-CoA (R02241, EC 2.3.1.51). Catalysed by 1-acyl-sn-glycerol-3-phosphate acyltransferase: CSE16_19935.
  1,2-Diacyl-sn-glycerol <=> Phosphatidate. ATP + 1,2-Diacyl-sn-glycerol <=> ADP + Phosphatidate (R02240, EC 2.7.1.107). Catalysed by diacylglycerol kinase (ATP): CSE16_19050.
  ADP <=> ATP. ATP + NDP <=> ADP + Nucleoside triphosphate (R00331, EC 2.7.4.6). Catalysed by nucleoside-diphosphate kinase: CSE16_05910.
  L-Ornithine <=> L-Glutamate 5-semialdehyde. L-Ornithine + 2-Oxoglutarate <=> L-Glutamate 5-semialdehyde + L-Glutamate (R00667, EC 2.6.1.13). Catalysed by ornithine--oxo-acid transaminase: CSE16_01385.
  L-Glutamate 5-semialdehyde <=> L-Glutamyl 5-phosphate. L-Glutamate 5-semialdehyde + Orthophosphate + NADP+ <=> L-Glutamyl 5-phosphate + NADPH + H+ (R03313, EC 1.2.1.41). Catalysed by glutamate-5-semialdehyde dehydrogenase: CSE16_06545.
  N-Acetyl-L-glutamate 5-semialdehyde <=> N-Acetyl-L-glutamate 5-phosphate. N-Acetyl-L-glutamate 5-semialdehyde + Orthophosphate + NADP+ <=> N-Acetyl-L-glutamate 5-phosphate + NADPH + H+ (R03443, EC 1.2.1.38). Catalysed by N-acetyl-gamma-glutamyl-phosphate reductase: CSE16_16120.
  sn-Glycerol 3-phosphate <=> Glycerone phosphate. sn-Glycerol 3-phosphate + NAD+ <=> Glycerone phosphate + NADH + H+ (R00842, EC 1.1.1.94). Catalysed by glycerol-3-phosphate dehydrogenase (NAD(P)+): CSE16_05860.
  sn-Glycerol 3-phosphate <=> Glycerone phosphate. sn-Glycerol 3-phosphate + NADP+ <=> Glycerone phosphate + NADPH + H+ (R00844, EC 1.1.1.94). Catalysed by glycerol-3-phosphate dehydrogenase (NAD(P)+): CSE16_05860.
  sn-Glycerol 3-phosphate <=> Glycerone phosphate. sn-Glycerol 3-phosphate + FAD <=> Glycerone phosphate + FADH2 (R00848, EC 1.1.5.3). Catalysed by glycerol-3-phosphate dehydrogenase: CSE16_13310.
  sn-Glycerol 3-phosphate <=> 1-Acyl-sn-glycerol 3-phosphate. Acyl phosphate + sn-Glycerol 3-phosphate <=> 1-Acyl-sn-glycerol 3-phosphate + Orthophosphate (R12241, EC 2.3.1.275). Catalysed by acyl phosphate:glycerol-3-phosphate acyltransferase: CSE16_01885, CSE16_09700.
  D-Ribulose 5-phosphate <=> D-Xylulose 5-phosphate (R01529, EC 5.1.3.1). Catalysed by ribulose-phosphate 3-epimerase: CSE16_04200.
  2-Polyprenyl-6-methoxy-1,4-benzoquinone <=> 2-Polyprenyl-3-methyl-6-methoxy-1,4-benzoquinone. 2-Polyprenyl-6-methoxy-1,4-benzoquinone + S-Adenosyl-L-methionine <=> 2-Polyprenyl-3-methyl-6-methoxy-1,4-benzoquinone + S-Adenosyl-L-homocysteine (R08774). Catalysed by demethylmenaquinone methyltransferase / 2-methoxy-6-polyprenyl-1,4-benzoquinol methylase: CSE16_05900.
  D-Fructose 6-phosphate <=> D-Fructose 1,6-bisphosphate. ATP + D-Fructose 6-phosphate <=> ADP + D-Fructose 1,6-bisphosphate (R00756, EC 2.7.1.11). Catalysed by 6-phosphofructokinase 1: pfkA (CSE16_15960).
  D-Fructose 1,6-bisphosphate <=> Glycerone phosphate + D-Glyceraldehyde 3-phosphate (R01068, EC 4.1.2.13). Catalysed by fructose-bisphosphate aldolase, class II: fba (CSE16_02345).
  D-Glyceraldehyde 3-phosphate <=> Glycerone phosphate (R01015, EC 5.3.1.1). Catalysed by triosephosphate isomerase (TIM): CSE16_17710.
  D-Glyceraldehyde 3-phosphate <=> 3-Phospho-D-glyceroyl phosphate. D-Glyceraldehyde 3-phosphate + Orthophosphate + NAD+ <=> 3-Phospho-D-glyceroyl phosphate + NADH + H+ (R01061, EC 1.2.1.12, 1.2.1.59). Catalysed by glyceraldehyde 3-phosphate dehydrogenase (phosphorylating): gap (CSE16_17720); glyceraldehyde-3-phosphate dehydrogenase (NAD(P)+) (phosphorylating): CSE16_15835.
  D-Glyceraldehyde 3-phosphate <=> 3-Phospho-D-glyceroyl phosphate. D-Glyceraldehyde 3-phosphate + Orthophosphate + NADP+ <=> 3-Phospho-D-glyceroyl phosphate + NADPH + H+ (R01063, EC 1.2.1.59). Catalysed by glyceraldehyde-3-phosphate dehydrogenase (NAD(P)+) (phosphorylating): CSE16_15835.
  D-Glyceraldehyde 3-phosphate + D-Fructose 6-phosphate <=> D-Erythrose 4-phosphate + D-Xylulose 5-phosphate. D-Fructose 6-phosphate + D-Glyceraldehyde 3-phosphate <=> D-Erythrose 4-phosphate + D-Xylulose 5-phosphate (R01067, EC 2.2.1.1). Catalysed by transketolase: tkt (CSE16_14480).
  D-Glyceraldehyde 3-phosphate + Sedoheptulose 7-phosphate <=> D-Xylulose 5-phosphate + D-Ribose 5-phosphate. Sedoheptulose 7-phosphate + D-Glyceraldehyde 3-phosphate <=> D-Ribose 5-phosphate + D-Xylulose 5-phosphate (R01641, EC 2.2.1.1). Catalysed by transketolase: tkt.
  D-Ribose 5-phosphate <=> 5-Phospho-alpha-D-ribose 1-diphosphate. ATP + D-Ribose 5-phosphate <=> AMP + 5-Phospho-alpha-D-ribose 1-diphosphate (R01049, EC 2.7.6.1). Catalysed by ribose-phosphate pyrophosphokinase: CSE16_00295.
  D-Ribose 5-phosphate <=> D-Ribulose 5-phosphate (R01056, EC 5.3.1.6). Catalysed by ribose 5-phosphate isomerase B: rpiB (CSE16_02415).
  D-Glyceraldehyde 3-phosphate + Sedoheptulose 7-phosphate <=> D-Erythrose 4-phosphate + D-Fructose 6-phosphate. Sedoheptulose 7-phosphate + D-Glyceraldehyde 3-phosphate <=> D-Erythrose 4-phosphate + D-Fructose 6-phosphate (R08575, EC 2.2.1.2). Catalysed by transaldolase: fsa (CSE16_02350).
  D-Fructose 6-phosphate <=> D-Fructose 1,6-bisphosphate. D-Fructose 1,6-bisphosphate + H2O <=> D-Fructose 6-phosphate + Orthophosphate (R00762, EC 3.1.3.11). Catalysed by fructose-1,6-bisphosphatase II: glpX (CSE16_02360).
  L-2-Aminoadipate <=> 2-Oxoadipate. L-2-Aminoadipate + 2-Oxoglutarate <=> 2-Oxoadipate + L-Glutamate (R01939, EC 2.6.1.39). Catalysed by 2-aminoadipate transaminase: CSE16_01950.
  2-Oxoadipate <=> Glutaryl-CoA. 2-Oxoadipate + CoA + NAD+ <=> Glutaryl-CoA + CO2 + NADH + H+ (R01933, EC 1.2.1.-). Catalysed by dihydrolipoyl dehydrogenase: lpdA; 2-oxoglutarate dehydrogenase E2 component (dihydrolipoamide succinyltransferase): CSE16_09275.
  Indole <=> L-Tryptophan. L-Serine + Indole <=> L-Tryptophan + H2O (R00674, EC 4.2.1.20). Catalysed by tryptophan synthase alpha chain: CSE16_02060; tryptophan synthase beta chain: trpB.
  meso-2,6-Diaminoheptanedioate <=> L-2-Amino-6-oxoheptanedioate. meso-2,6-Diaminoheptanedioate + NADP+ + H2O <=> L-2-Amino-6-oxoheptanedioate + Ammonia + NADPH + H+ (R02755, EC 1.4.1.16). Catalysed by diaminopimelate dehydrogenase: CSE16_10520.
  L-Arginine <=> Urea + L-Ornithine. L-Arginine + H2O <=> L-Ornithine + Urea (R00551, EC 3.5.3.1). Catalysed by arginase: rocF (CSE16_20290).
  L-Arginine <=> Agmatine. L-Arginine <=> Agmatine + CO2 (R00566, EC 4.1.1.19). Catalysed by arginine decarboxylase: CSE16_03690.
  Agmatine <=> Putrescine. Agmatine + H2O <=> Putrescine + Urea (R01157, EC 3.5.3.11). Catalysed by agmatinase: speB (CSE16_02225).
  Agmatine <=> N-Carbamoylputrescine. Agmatine + H2O <=> N-Carbamoylputrescine + Ammonia (R01416, EC 3.5.3.12). Catalysed by agmatine deiminase: CSE16_07690.
  Agmatine <=> N1-[(S)-3-amino-3-carboxypropyl]agmatine. N1-[(S)-3-amino-3-carboxypropyl]agmatine + NADP+ + H2O <=> Agmatine + L-Aspartate 4-semialdehyde + NADPH + H+ (R13291, EC 1.5.1.55). Catalysed by carboxyaminopropylagmatine dehydrogenase: CSE16_15245.
  N1-[(S)-3-amino-3-carboxypropyl]agmatine <=> N1-(3-Aminopropyl)agmatine. N1-[(S)-3-amino-3-carboxypropyl]agmatine <=> N1-(3-Aminopropyl)agmatine + CO2 (R13284, EC 4.1.1.127). Catalysed by carboxyaminopropylagmatine decarboxylase: nspC (CSE16_15250).
  Propanoyl-CoA <=> (S)-Methylmalonyl-CoA. ATP + Propanoyl-CoA + HCO3- <=> ADP + Orthophosphate + (S)-Methylmalonyl-CoA (R01859, EC 6.4.1.3). Catalysed by propionyl-CoA carboxylase beta subunit: CSE16_13125.
  Prephenate <=> 3-(4-Hydroxyphenyl)pyruvate. Prephenate + NAD+ <=> 3-(4-Hydroxyphenyl)pyruvate + CO2 + NADH + H+ (R01728, EC 1.3.1.12). Catalysed by prephenate dehydrogenase: CSE16_05945.
  Isocitrate <=> Oxalosuccinate. Isocitrate + NADP+ <=> Oxalosuccinate + NADPH + H+ (R01899, EC 1.1.1.42). Catalysed by isocitrate dehydrogenase: CSE16_15935.
  Oxalosuccinate <=> 2-Oxoglutarate. Oxalosuccinate <=> 2-Oxoglutarate + CO2 (R00268, EC 1.1.1.42). Catalysed by isocitrate dehydrogenase: CSE16_15935.
  (S)-Malate <=> Oxaloacetate. (S)-Malate + Quinone <=> Oxaloacetate + Hydroquinone (R00361, EC 1.1.5.4). Catalysed by malate dehydrogenase (quinone): CSE16_20840.
  (S)-Malate <=> Fumarate. (S)-Malate <=> Fumarate + H2O (R01082, EC 4.2.1.2). Catalysed by fumarate hydratase, class I: CSE16_18575; fumarate hydratase, class II: fumC (CSE16_01370).
  D-Glucose 1-phosphate <=> alpha-D-Glucose 6-phosphate (R00959, EC 5.4.2.2). Catalysed by phosphoglucomutase: CSE16_02805.
  alpha-D-Glucose 6-phosphate <=> beta-D-Glucose 6-phosphate (R02739, EC 5.3.1.9). Catalysed by glucose-6-phosphate isomerase: CSE16_04830.
  alpha-D-Glucose 6-phosphate <=> beta-D-Fructose 6-phosphate (R02740, EC 5.3.1.9). Catalysed by glucose-6-phosphate isomerase: CSE16_04830.
  alpha-D-Glucose 6-phosphate <=> D-Fructose 6-phosphate (R13199, EC 5.3.1.9). Catalysed by glucose-6-phosphate isomerase: CSE16_04830.
  D-Glucose 1-phosphate <=> D-Glucose 6-phosphate (R08639, EC 5.4.2.2). Catalysed by phosphoglucomutase: CSE16_02805.
  D-Glucose 6-phosphate <=> D-Glucose. ATP + D-Glucose <=> ADP + D-Glucose 6-phosphate (R00299, EC 2.7.1.2). Catalysed by glucokinase: CSE16_17390, CSE16_19105.
  D-Glucose 6-phosphate <=> D-Fructose 6-phosphate (R00771, EC 5.3.1.9). Catalysed by glucose-6-phosphate isomerase: CSE16_04830.
  1D-myo-Inositol 3-phosphate <=> myo-Inositol. 1D-myo-Inositol 3-phosphate + H2O <=> myo-Inositol + Orthophosphate (R01187, EC 3.1.3.25). Catalysed by myo-inositol-1(or 4)-monophosphatase: CSE16_03710.
  Starch <=> Maltose + Dextrin. Starch <=> Dextrin + Maltose (R02112, EC 3.2.1.133). Catalysed by cyclomaltodextrinase / maltogenic alpha-amylase / neopullulanase: CSE16_03205.
  Maltodextrin <=> Maltose. Maltodextrin + H2O <=> Maltose (R11262, EC 3.2.1.133). Catalysed by cyclomaltodextrinase / maltogenic alpha-amylase / neopullulanase: CSE16_03205.
  L-Homoserine <=> O-Succinyl-L-homoserine. Succinyl-CoA + L-Homoserine <=> CoA + O-Succinyl-L-homoserine (R01777, EC 2.3.1.46). Catalysed by homoserine O-acetyltransferase/O-succinyltransferase: CSE16_12590; homoserine O-succinyltransferase/O-acetyltransferase: CSE16_09730.
  O-Succinyl-L-homoserine <=> Succinate + L-Cystathionine. O-Succinyl-L-homoserine + L-Cysteine <=> L-Cystathionine + Succinate (R03260, EC 2.5.1.48). Catalysed by cystathionine gamma-synthase: CSE16_11055.
  Succinate <=> Succinyl-CoA. ATP + Succinate + CoA <=> ADP + Orthophosphate + Succinyl-CoA (R00405, EC 6.2.1.5). Catalysed by succinyl-CoA synthetase alpha subunit: CSE16_04375; succinyl-CoA synthetase beta subunit: CSE16_04370.
  Succinate <=> Fumarate. Quinone + Succinate <=> Hydroquinone + Fumarate (R02164, EC 1.3.5.1). Catalysed by succinate dehydrogenase flavoprotein subunit: CSE16_15535; succinate dehydrogenase iron-sulfur subunit: CSE16_15530; succinate dehydrogenase cytochrome b subunit: CSE16_15540.
  Succinate <=> Succinyl-CoA. Succinyl-CoA + Acetate <=> Acetyl-CoA + Succinate (R10343, EC 2.8.3.18). Catalysed by succinyl-CoA:acetate CoA-transferase: CSE16_04130, CSE16_19720.
  L-Threonine <=> 2-Oxobutanoate. L-Threonine <=> 2-Oxobutanoate + Ammonia (R00996, EC 4.3.1.19). Catalysed by threonine dehydratase: CSE16_01030, CSE16_02110.
  Penicillin <=> 6-Aminopenicillanate. Penicillin + H2O <=> Carboxylate + 6-Aminopenicillanate (R02170, EC 3.5.1.11). Catalysed by penicillin G amidase: CSE16_19765.
  Penicillin <=> Penicilloic acid. Penicillin + H2O <=> Penicilloic acid (R06363, EC 3.5.2.6). Catalysed by beta-lactamase class A: CSE16_14400.
  Fe-coproporphyrin III <=> Coproporphyrin III. Fe-coproporphyrin III + 2 H+ <=> Coproporphyrin III + Fe2+ (R11329, EC 4.99.1.9). Catalysed by protoporphyrin/coproporphyrin ferrochelatase: hemH.
  Aminofructose 6-phosphate <=> Iminoerythrose 4-phosphate. Aminofructose 6-phosphate + D-Ribose 5-phosphate <=> Iminoerythrose 4-phosphate + Sedoheptulose 7-phosphate (R06590, EC 2.2.1.1). Catalysed by transketolase: tkt.
  AMP <=> ADP. ATP + AMP <=> 2 ADP (R00127, EC 2.7.4.3). Catalysed by adenylate kinase: CSE16_20455.
  IMP <=> 1-(5'-Phosphoribosyl)-5-formamido-4-imidazolecarboxamide. IMP + H2O <=> 1-(5'-Phosphoribosyl)-5-formamido-4-imidazolecarboxamide (R01127, EC 3.5.4.10). Catalysed by phosphoribosylaminoimidazolecarboxamide formyltransferase / IMP cyclohydrolase: purH (CSE16_19170).
  IMP <=> Xanthosine 5'-phosphate. IMP + NAD+ + H2O <=> Xanthosine 5'-phosphate + NADH + H+ (R01130, EC 1.1.1.205). Catalysed by IMP dehydrogenase: CSE16_00055.
  Xanthosine 5'-phosphate <=> Xanthine. Xanthosine 5'-phosphate + Diphosphate <=> Xanthine + 5-Phospho-alpha-D-ribose 1-diphosphate (R02142, EC 2.4.2.22, 2.4.2.8). Catalysed by hypoxanthine phosphoribosyltransferase: hpt (CSE16_00390); xanthine phosphoribosyltransferase: CSE16_01330.
  Xanthosine 5'-phosphate <=> Xanthosine. Xanthosine 5'-phosphate + H2O <=> Xanthosine + Orthophosphate (R02719, EC 3.1.3.5). Catalysed by 5'-nucleotidase: CSE16_16905.
  Xanthosine <=> Xanthine. Xanthosine + Orthophosphate <=> Xanthine + alpha-D-Ribose 1-phosphate (R02297, EC 2.4.2.1). Catalysed by purine-nucleoside phosphorylase: deoD (CSE16_08685).
  L-Asparagine <=> L-Aspartate. L-Asparagine + H2O <=> L-Aspartate + Ammonia (R00485, EC 3.5.1.1). Catalysed by L-asparaginase: CSE16_05820.
  L-Asparagine <=> L-Aspartate. ATP + L-Aspartate + L-Glutamine + H2O <=> AMP + Diphosphate + L-Asparagine + L-Glutamate (R00578, EC 6.3.5.4). Catalysed by asparagine synthase (glutamine-hydrolysing): asnB (CSE16_00065).
  Ethanol <=> Acetaldehyde. Ethanol + NAD+ <=> Acetaldehyde + NADH + H+ (R00754, EC 1.1.1.1). Catalysed by alcohol dehydrogenase: CSE16_11385.
  5-Phosphoribosylamine <=> 5-Phospho-alpha-D-ribose 1-diphosphate. 5-Phosphoribosylamine + Diphosphate + L-Glutamate <=> L-Glutamine + 5-Phospho-alpha-D-ribose 1-diphosphate + H2O (R01072, EC 2.4.2.14). Catalysed by amidophosphoribosyltransferase: CSE16_19185.
  L-Leucine <=> 4-Methyl-2-oxopentanoate. L-Leucine + H2O + NAD+ <=> 4-Methyl-2-oxopentanoate + Ammonia + NADH + H+ (R01088, EC 1.4.1.9). Catalysed by leucine dehydrogenase: CSE16_13180.
  L-Leucine <=> 4-Methyl-2-oxopentanoate. L-Leucine + 2-Oxoglutarate <=> 4-Methyl-2-oxopentanoate + L-Glutamate (R01090, EC 2.6.1.42). Catalysed by branched-chain amino acid aminotransferase: CSE16_05430.
  Butanoyl-CoA <=> Crotonoyl-CoA. Butanoyl-CoA + FAD <=> FADH2 + Crotonoyl-CoA (R01175, EC 1.3.8.1, 1.3.8.7). Catalysed by butyryl-CoA dehydrogenase: CSE16_02310; acyl-CoA dehydrogenase: CSE16_09860.
  beta-D-Glucose <=> beta-D-Glucose 6-phosphate. ATP + beta-D-Glucose <=> ADP + beta-D-Glucose 6-phosphate (R01600, EC 2.7.1.2). Catalysed by glucokinase: CSE16_17390, CSE16_19105.
  Apo-[acyl-carrier protein] <=> Acyl-carrier protein. CoA + Apo-[acyl-carrier protein] <=> Adenosine 3',5'-bisphosphate + Acyl-carrier protein (R01625, EC 2.7.8.7). Catalysed by holo-[acyl-carrier protein] synthase: CSE16_19635.
  alpha-D-Glucose <=> alpha-D-Glucose 6-phosphate. ATP + alpha-D-Glucose <=> ADP + alpha-D-Glucose 6-phosphate (R01786, EC 2.7.1.2). Catalysed by glucokinase: CSE16_17390, CSE16_19105.
  (S)-3-Hydroxybutanoyl-CoA <=> Acetoacetyl-CoA. (S)-3-Hydroxybutanoyl-CoA + NAD+ <=> Acetoacetyl-CoA + NADH + H+ (R01975, EC 1.1.1.35). Catalysed by 3-hydroxyacyl-CoA dehydrogenase: CSE16_06045.
  N-Acetylornithine <=> N-Acetyl-L-glutamate 5-semialdehyde. N-Acetylornithine + 2-Oxoglutarate <=> N-Acetyl-L-glutamate 5-semialdehyde + L-Glutamate (R02283, EC 2.6.1.11). Catalysed by acetylornithine/N-succinyldiaminopimelate aminotransferase: CSE16_16105.
  (S)-3-Hydroxybutanoyl-CoA <=> Crotonoyl-CoA. (S)-3-Hydroxybutanoyl-CoA <=> Crotonoyl-CoA + H2O (R03026, EC 4.2.1.150). Catalysed by short-chain-enoyl-CoA hydratase: CSE16_17875.
  (S)-2-Methylbutanoyl-CoA <=> 2-Methylbut-2-enoyl-CoA. (S)-2-Methylbutanoyl-CoA + Acceptor <=> 2-Methylbut-2-enoyl-CoA + Reduced acceptor (R03172, EC 1.3.8.1, 1.3.8.7). Catalysed by butyryl-CoA dehydrogenase: CSE16_02310; acyl-CoA dehydrogenase: CSE16_09860.
  Links (S)-2-Methylbutanoyl-CoA and CoA. (S)-2-Methylbutanoyl-CoA + Enzyme N6-(dihydrolipoyl)lysine <=> CoA + [Dihydrolipoyllysine-residue (2-methylpropanoyl)transferase] S-(2-methylbutanoyl)dihydrolipoyllysine (R03174, EC 2.3.1.168). Catalysed by 2-oxoisovalerate dehydrogenase E2 component (dihydrolipoyl transacylase): CSE16_13160.
  5-Phosphoribosylamine <=> 5'-Phosphoribosylglycinamide. ATP + 5-Phosphoribosylamine + Glycine <=> ADP + Orthophosphate + 5'-Phosphoribosylglycinamide (R04144, EC 6.3.4.13). Catalysed by phosphoribosylamine---glycine ligase: CSE16_19165.
  5'-Phosphoribosylglycinamide <=> 5'-Phosphoribosyl-N-formylglycinamide. 10-Formyltetrahydrofolate + 5'-Phosphoribosylglycinamide <=> Tetrahydrofolate + 5'-Phosphoribosyl-N-formylglycinamide (R04325, EC 2.1.2.2). Catalysed by phosphoribosylglycinamide formyltransferase 1: CSE16_19175.
  5'-Phosphoribosyl-N-formylglycinamide <=> 2-(Formamido)-N1-(5'-phosphoribosyl)acetamidine. ATP + 5'-Phosphoribosyl-N-formylglycinamide + L-Glutamine + H2O <=> ADP + Orthophosphate + 2-(Formamido)-N1-(5'-phosphoribosyl)acetamidine + L-Glutamate (R04463, EC 6.3.5.3). Catalysed by phosphoribosylformylglycinamidine synthase subunit PurS: CSE16_19200; phosphoribosylformylglycinamidine synthase subunit PurQ / glutaminase: CSE16_19195; phosphoribosylformylglycinamidine synthase subunit PurL: CSE16_19190.
  2-(Formamido)-N1-(5'-phosphoribosyl)acetamidine <=> Aminoimidazole ribotide. ATP + 2-(Formamido)-N1-(5'-phosphoribosyl)acetamidine <=> ADP + Orthophosphate + Aminoimidazole ribotide (R04208, EC 6.3.3.1). Catalysed by phosphoribosylformylglycinamidine cyclo-ligase: CSE16_19180.
  Aminoimidazole ribotide <=> 5-Carboxyamino-1-(5-phospho-D-ribosyl)imidazole. ATP + Aminoimidazole ribotide + HCO3- <=> ADP + Orthophosphate + 5-Carboxyamino-1-(5-phospho-D-ribosyl)imidazole (R07404, EC 6.3.4.18). Catalysed by 5-(carboxyamino)imidazole ribonucleotide synthase: CSE16_19215.
  5-Carboxyamino-1-(5-phospho-D-ribosyl)imidazole <=> 1-(5-Phospho-D-ribosyl)-5-amino-4-imidazolecarboxylate (R07405, EC 5.4.99.18). Catalysed by 5-(carboxyamino)imidazole ribonucleotide mutase: purE (CSE16_19220).
  1-(5-Phospho-D-ribosyl)-5-amino-4-imidazolecarboxylate <=> 1-(5'-Phosphoribosyl)-5-amino-4-(N-succinocarboxamide)-imidazole. ATP + 1-(5-Phospho-D-ribosyl)-5-amino-4-imidazolecarboxylate + L-Aspartate <=> ADP + Orthophosphate + 1-(5'-Phosphoribosyl)-5-amino-4-(N-succinocarboxamide)-imidazole (R04591, EC 6.3.2.6). Catalysed by phosphoribosylaminoimidazole-succinocarboxamide synthase: CSE16_06405, CSE16_19205.
  1-(5'-Phosphoribosyl)-5-amino-4-(N-succinocarboxamide)-imidazole <=> 1-(5'-Phosphoribosyl)-5-amino-4-imidazolecarboxamide. 1-(5'-Phosphoribosyl)-5-amino-4-(N-succinocarboxamide)-imidazole <=> Fumarate + 1-(5'-Phosphoribosyl)-5-amino-4-imidazolecarboxamide (R04559, EC 4.3.2.2). Catalysed by adenylosuccinate lyase: CSE16_19210.
  1-(5'-Phosphoribosyl)-5-amino-4-imidazolecarboxamide <=> 1-(5'-Phosphoribosyl)-5-formamido-4-imidazolecarboxamide. 10-Formyltetrahydrofolate + 1-(5'-Phosphoribosyl)-5-amino-4-imidazolecarboxamide <=> Tetrahydrofolate + 1-(5'-Phosphoribosyl)-5-formamido-4-imidazolecarboxamide (R04560, EC 2.1.2.3). Catalysed by phosphoribosylaminoimidazolecarboxamide formyltransferase / IMP cyclohydrolase: purH.
  (2S,3S)-3-Hydroxy-2-methylbutanoyl-CoA <=> 2-Methylacetoacetyl-CoA. (2S,3S)-3-Hydroxy-2-methylbutanoyl-CoA + NAD+ <=> 2-Methylacetoacetyl-CoA + NADH + H+ (R04203, EC 1.1.1.35). Catalysed by 3-hydroxyacyl-CoA dehydrogenase: CSE16_06045.
  2-Octaprenyl-6-methoxy-1,4-benzoquinone <=> 2-Octaprenyl-3-methyl-6-methoxy-1,4-benzoquinone. 2-Octaprenyl-6-methoxy-1,4-benzoquinone + S-Adenosyl-L-methionine <=> 2-Octaprenyl-3-methyl-6-methoxy-1,4-benzoquinone + S-Adenosyl-L-homocysteine (R04990). Catalysed by demethylmenaquinone methyltransferase / 2-methoxy-6-polyprenyl-1,4-benzoquinol methylase: CSE16_05900.
  D-Fructose <=> D-Fructose 6-phosphate. ATP + D-Fructose <=> ADP + D-Fructose 6-phosphate (R00760, EC 2.7.1.4). Catalysed by fructokinase: CSE16_00720, CSE16_06055.
  (S)-3-Methyl-2-oxopentanoic acid + Enzyme N6-(lipoyl)lysine <=> [Dihydrolipoyllysine-residue (2-methylpropanoyl)transferase] S-(2-methylbutanoyl)dihydrolipoyllysine + CO2 (R04225, EC 1.2.4.4). Catalysed by 2-oxoisovalerate dehydrogenase E1 component subunit alpha: CSE16_13170; 2-oxoisovalerate dehydrogenase E1 component subunit beta: CSE16_13165.
  Enzyme N6-(dihydrolipoyl)lysine + NAD+ <=> Enzyme N6-(lipoyl)lysine + NADH + H+ (R07618, EC 1.8.1.4). Catalysed by dihydrolipoyl dehydrogenase: lpdA.

Other genes on the map
  CSE16_01305: nitric oxide synthase [K00491; EC 1.14.14.47]
  CSE16_04275: phosphate acyltransferase [K03621; EC 2.3.1.274]
  CSE16_06625: acyl carrier protein [K24111]

Modules complete in this genome
  Valine/isoleucine biosynthesis, pyruvate => valine / 2-oxobutanoate => isoleucine (M00019)
  Cysteine biosynthesis, serine => cysteine (M00021)
  Shikimate pathway, phosphoenolpyruvate + erythrose-4P => chorismate (M00022)
  Tryptophan biosynthesis, chorismate => tryptophan (M00023)
  Riboflavin biosynthesis, plants and bacteria, GTP => riboflavin/FMN/FAD (M00125)
  Histidine biosynthesis, PRPP => histidine (M00026)
  Glyoxylate cycle (M00012)
  Pantothenate biosynthesis, valine/L-aspartate => pantothenate (M00119)
  Threonine biosynthesis, aspartate => homoserine => threonine (M00018)
  Leucine biosynthesis, 2-oxoisovalerate => 2-oxoisocaproate (M00432)
  Petrobactin biosynthesis, spermidine => petrobactin (M01060)
